pyrimidine deoxyribonucleotide phosphorylation in an organism or community that the file does not name
Subsystem of Ectocarpus_Saccharina_orthofinder (natJimenez/eukaryo_methods), a genome-scale metabolic model of an organism or community that the file does not name. It holds 4 reactions and 12 genes.

reaction | equation | compartment | EC | gene rule | PMID
DTMPKI-RXN: dTMP kinase | ATP + dTMP => dTDP + ADP | cytosol | - | CBJ31061.1 | -
DTDPKIN-RXN: nucleoside diphosphate kinase | dTDP + ATP => ADP + dTTP | cytosol | - | (CBJ48641.1) or (CBJ49264.1) or (CBN75928.1) or (CBJ28342.1) or (CBJ48918.1) or (CBJ27459.1) or (CBJ30430.1) or (CBJ29920.1) or (CBJ48710.1) | -
RXN-7913: dCMP kinase | ATP + dCMP => ADP + dCDP | cytosol | - | (CBN75026.1) or (CBJ30430.1) or (CBJ48710.1) or (CBJ32377.1) or (CBJ48918.1) | -
DCDPKIN-RXN: nucleoside diphosphate kinase | dCDP + ATP => ADP + dCTP | cytosol | - | (CBJ48918.1) or (CBJ27459.1) or (CBJ49264.1) or (CBJ28342.1) or (CBJ48641.1) or (CBN75928.1) or (CBJ30430.1) or (CBJ29920.1) or (CBJ48710.1) | -

Genes: CBJ48918.1, CBJ27459.1, CBJ49264.1, CBJ28342.1, CBJ48641.1, CBN75928.1, CBJ30430.1, CBJ29920.1, CBJ48710.1, CBJ31061.1, CBN75026.1, CBJ32377.1